Biosynthesis of secondary metabolites - Shouchella hunanensis (part 1 of 3)
KEGG pathway shua01110
Organism: Shouchella hunanensis (Prokaryotes > Bacteria > Bacilli > Shouchella)
The steps and any description are KEGG's general ones. This genome's genes are matched to them by orthology.
Class: Pathway map

[Valine/isoleucine biosynthesis, pyruvate => valine / 2-oxobutanoate => isoleucine (module M00019, complete in this genome)]
Step 1: Pyruvate <=> (S)-2-Acetolactate. (S)-2-Acetolactate + CO2 <=> 2 Pyruvate (R00226, EC 2.2.1.6). Catalysed by acetolactate synthase I/II/III large subunit: ilvB (PQ477_01220), PQ477_12330; acetolactate synthase I/III small subunit: ilvN (PQ477_01215).
Step 2: (S)-2-Acetolactate <=> 3-Hydroxy-3-methyl-2-oxobutanoic acid (R05071, EC 1.1.1.86). Catalysed by ketol-acid reductoisomerase: ilvC (PQ477_01210).
Step 3: 3-Hydroxy-3-methyl-2-oxobutanoic acid <=> (R)-2,3-Dihydroxy-3-methylbutanoate. (R)-2,3-Dihydroxy-3-methylbutanoate + NADP+ <=> 3-Hydroxy-3-methyl-2-oxobutanoic acid + NADPH + H+ (R04440, EC 1.1.1.86). Catalysed by ketol-acid reductoisomerase: ilvC.
* Alternative to steps 2-3: (S)-2-Acetolactate => (R)-2,3-Dihydroxy-3-methylbutanoate. (R)-2,3-Dihydroxy-3-methylbutanoate + NADP+ <=> (S)-2-Acetolactate + NADPH + H+ (R04439, EC 1.1.1.86). Catalysed by ketol-acid reductoisomerase: ilvC.
Step 4: (R)-2,3-Dihydroxy-3-methylbutanoate <=> 3-Methyl-2-oxobutanoic acid. (R)-2,3-Dihydroxy-3-methylbutanoate <=> 3-Methyl-2-oxobutanoic acid + H2O (R04441, EC 4.2.1.9). Catalysed by dihydroxy-acid dehydratase: ilvD (PQ477_01225).
Step 5: 3-Methyl-2-oxobutanoic acid <=> L-Valine. L-Valine + 2-Oxoglutarate <=> 3-Methyl-2-oxobutanoic acid + L-Glutamate (R01214, EC 2.6.1.42). Catalysed by branched-chain amino acid aminotransferase: PQ477_17280.
Step 6: New starting compound: 2-Oxobutanoate <=> (S)-2-Aceto-2-hydroxybutanoate. Pyruvate + 2-Oxobutanoate <=> (S)-2-Aceto-2-hydroxybutanoate + CO2 (R08648, EC 2.2.1.6). Catalysed by acetolactate synthase I/II/III large subunit: ilvB, PQ477_12330; acetolactate synthase I/III small subunit: ilvN.
Step 7: (S)-2-Aceto-2-hydroxybutanoate <=> (R)-3-Hydroxy-3-methyl-2-oxopentanoate (R05069, EC 1.1.1.86). Catalysed by ketol-acid reductoisomerase: ilvC.
Step 8: (R)-3-Hydroxy-3-methyl-2-oxopentanoate <=> (R)-2,3-Dihydroxy-3-methylpentanoate. (R)-2,3-Dihydroxy-3-methylpentanoate + NADP+ <=> (R)-3-Hydroxy-3-methyl-2-oxopentanoate + NADPH + H+ (R05068, EC 1.1.1.86). Catalysed by ketol-acid reductoisomerase: ilvC.
Step 9: (R)-2,3-Dihydroxy-3-methylpentanoate <=> (S)-3-Methyl-2-oxopentanoic acid. (R)-2,3-Dihydroxy-3-methylpentanoate <=> (S)-3-Methyl-2-oxopentanoic acid + H2O (R05070, EC 4.2.1.9). Catalysed by dihydroxy-acid dehydratase: ilvD.
Step 10: (S)-3-Methyl-2-oxopentanoic acid <=> L-Isoleucine. L-Isoleucine + 2-Oxoglutarate <=> (S)-3-Methyl-2-oxopentanoic acid + L-Glutamate (R02199, EC 2.6.1.42). Catalysed by branched-chain amino acid aminotransferase: PQ477_17280.

[Histidine biosynthesis, PRPP => histidine (module M00026, complete in this genome)]
Step 1: 5-Phospho-alpha-D-ribose 1-diphosphate <=> 1-(5-Phospho-D-ribosyl)-ATP. 1-(5-Phospho-D-ribosyl)-ATP + Diphosphate <=> ATP + 5-Phospho-alpha-D-ribose 1-diphosphate (R01071, EC 2.4.2.17). Catalysed by ATP phosphoribosyltransferase: hisG (PQ477_02785); ATP phosphoribosyltransferase regulatory subunit: PQ477_02790.
Step 2: 1-(5-Phospho-D-ribosyl)-ATP <=> Phosphoribosyl-AMP. 1-(5-Phospho-D-ribosyl)-ATP + H2O <=> Phosphoribosyl-AMP + Diphosphate (R04035, EC 3.6.1.31). Catalysed by phosphoribosyl-AMP cyclohydrolase / phosphoribosyl-ATP pyrophosphohydrolase: hisIE (PQ477_02755).
Step 3: Phosphoribosyl-AMP <=> 5-(5-Phospho-D-ribosylaminoformimino)-1-(5-phosphoribosyl)-imidazole-4-carboxamide. Phosphoribosyl-AMP + H2O <=> 5-(5-Phospho-D-ribosylaminoformimino)-1-(5-phosphoribosyl)-imidazole-4-carboxamide (R04037, EC 3.5.4.19). Catalysed by phosphoribosyl-AMP cyclohydrolase / phosphoribosyl-ATP pyrophosphohydrolase: hisIE.
Step 4: 5-(5-Phospho-D-ribosylaminoformimino)-1-(5-phosphoribosyl)-imidazole-4-carboxamide <=> N-(5'-Phospho-D-1'-ribulosylformimino)-5-amino-1-(5''-phospho-D-ribosyl)-4-imidazolecarboxamide (R04640, EC 5.3.1.16). Catalysed by phosphoribosylformimino-5-aminoimidazole carboxamide ribotide isomerase: hisA (PQ477_02765).
Step 5: N-(5'-Phospho-D-1'-ribulosylformimino)-5-amino-1-(5''-phospho-D-ribosyl)-4-imidazolecarboxamide <=> D-erythro-1-(Imidazol-4-yl)glycerol 3-phosphate. N-(5'-Phospho-D-1'-ribulosylformimino)-5-amino-1-(5''-phospho-D-ribosyl)-4-imidazolecarboxamide + L-Glutamine <=> D-erythro-1-(Imidazol-4-yl)glycerol 3-phosphate + 1-(5'-Phosphoribosyl)-5-amino-4-imidazolecarboxamide + L-Glutamate (R04558, EC 4.3.2.10). Catalysed by imidazole glycerol-phosphate synthase subunit HisF: hisF (PQ477_02760); imidazole glycerol-phosphate synthase subunit HisH: hisH (PQ477_02770).
Step 6: D-erythro-1-(Imidazol-4-yl)glycerol 3-phosphate <=> 3-(Imidazol-4-yl)-2-oxopropyl phosphate. D-erythro-1-(Imidazol-4-yl)glycerol 3-phosphate <=> 3-(Imidazol-4-yl)-2-oxopropyl phosphate + H2O (R03457, EC 4.2.1.19). Catalysed by imidazoleglycerol-phosphate dehydratase: hisB (PQ477_02775).
Step 7: 3-(Imidazol-4-yl)-2-oxopropyl phosphate <=> L-Histidinol phosphate. L-Histidinol phosphate + 2-Oxoglutarate <=> 3-(Imidazol-4-yl)-2-oxopropyl phosphate + L-Glutamate (R03243, EC 2.6.1.9). Catalysed by histidinol-phosphate aminotransferase: hisC (PQ477_18980).
Step 8: L-Histidinol phosphate <=> L-Histidinol. L-Histidinol phosphate + H2O <=> L-Histidinol + Orthophosphate (R03013, EC 3.1.3.15). Catalysed by histidinol-phosphatase (PHP family): hisJ (PQ477_01780).
Step 9: L-Histidinol <=> L-Histidinal. L-Histidinol + NAD+ <=> L-Histidinal + NADH + H+ (R03012, EC 1.1.1.23). Catalysed by histidinol dehydrogenase: hisD (PQ477_02780).
Step 10: L-Histidinal <=> L-Histidine. L-Histidinal + H2O + NAD+ <=> L-Histidine + NADH + H+ (R01163, EC 1.1.1.23). Catalysed by histidinol dehydrogenase: hisD.

[Riboflavin biosynthesis, plants and bacteria, GTP => riboflavin/FMN/FAD (module M00125, complete in this genome)]
Step 1: GTP <=> 2,5-Diamino-6-(5-phospho-D-ribosylamino)pyrimidin-4(3H)-one. GTP + 4 H2O <=> Formate + 2,5-Diamino-6-(5-phospho-D-ribosylamino)pyrimidin-4(3H)-one + 2 Orthophosphate (R00425, EC 3.5.4.25). Catalysed by 3,4-dihydroxy 2-butanone 4-phosphate synthase / GTP cyclohydrolase II: PQ477_19385.
Step 2: 2,5-Diamino-6-(5-phospho-D-ribosylamino)pyrimidin-4(3H)-one <=> 5-Amino-6-(5'-phosphoribosylamino)uracil. 2,5-Diamino-6-(5-phospho-D-ribosylamino)pyrimidin-4(3H)-one + H2O <=> 5-Amino-6-(5'-phosphoribosylamino)uracil + Ammonia (R03459, EC 3.5.4.26). Catalysed by diaminohydroxyphosphoribosylaminopyrimidine deaminase / 5-amino-6-(5-phosphoribosylamino)uracil reductase: ribD (PQ477_07000).
Step 3: 5-Amino-6-(5'-phosphoribosylamino)uracil <=> 5-Amino-6-(5'-phospho-D-ribitylamino)uracil. 5-Amino-6-(5'-phospho-D-ribitylamino)uracil + NADP+ <=> 5-Amino-6-(5'-phosphoribosylamino)uracil + NADPH + H+ (R03458, EC 1.1.1.193). Catalysed by diaminohydroxyphosphoribosylaminopyrimidine deaminase / 5-amino-6-(5-phosphoribosylamino)uracil reductase: ribD.
Step 4: 5-Amino-6-(5'-phospho-D-ribitylamino)uracil <=> 5-Amino-6-(1-D-ribitylamino)uracil. 5-Amino-6-(5'-phospho-D-ribitylamino)uracil + H2O <=> 5-Amino-6-(1-D-ribitylamino)uracil + Orthophosphate (R07280, EC 3.1.3.104). Catalysed by 5-amino-6-(5-phospho-D-ribitylamino)uracil phosphatase: PQ477_00835.
Step 5: New starting compound: D-Ribulose 5-phosphate <=> L-3,4-Dihydroxybutan-2-one 4-phosphate. D-Ribulose 5-phosphate <=> L-3,4-Dihydroxybutan-2-one 4-phosphate + Formate (R07281, EC 4.1.99.12). Catalysed by 3,4-dihydroxy 2-butanone 4-phosphate synthase / GTP cyclohydrolase II: PQ477_19385.
Step 6: 5-Amino-6-(1-D-ribitylamino)uracil + L-3,4-Dihydroxybutan-2-one 4-phosphate <=> 6,7-Dimethyl-8-(D-ribityl)lumazine. 5-Amino-6-(1-D-ribitylamino)uracil + L-3,4-Dihydroxybutan-2-one 4-phosphate <=> 6,7-Dimethyl-8-(D-ribityl)lumazine + 2 H2O + Orthophosphate (R04457, EC 2.5.1.78). Catalysed by 6,7-dimethyl-8-ribityllumazine synthase: ribE (PQ477_19380).
Step 7: 6,7-Dimethyl-8-(D-ribityl)lumazine <=> Riboflavin. 2 6,7-Dimethyl-8-(D-ribityl)lumazine <=> Riboflavin + 5-Amino-6-(1-D-ribitylamino)uracil (R00066, EC 2.5.1.9). Catalysed by riboflavin synthase: ribE (PQ477_19390).
Step 8: Riboflavin <=> FMN. ATP + Riboflavin <=> ADP + FMN (R00549, EC 2.7.1.26). Catalysed by riboflavin kinase / FMN adenylyltransferase: PQ477_19925.
Step 9: FMN <=> FAD. ATP + FMN <=> Diphosphate + FAD (R00161, EC 2.7.7.2). Catalysed by riboflavin kinase / FMN adenylyltransferase: PQ477_19925.

[C5 isoprenoid biosynthesis, non-mevalonate pathway (module M00096, complete in this genome)]
Step 1: D-Glyceraldehyde 3-phosphate + Pyruvate <=> 1-Deoxy-D-xylulose 5-phosphate. Pyruvate + D-Glyceraldehyde 3-phosphate <=> 1-Deoxy-D-xylulose 5-phosphate + CO2 (R05636, EC 2.2.1.7). Catalysed by 1-deoxy-D-xylulose-5-phosphate synthase: dxs (PQ477_00245).
Step 2: 1-Deoxy-D-xylulose 5-phosphate <=> 2-C-Methyl-D-erythritol 4-phosphate. 2-C-Methyl-D-erythritol 4-phosphate + NADP+ <=> 1-Deoxy-D-xylulose 5-phosphate + NADPH + H+ (R05688, EC 1.1.1.267). Catalysed by 1-deoxy-D-xylulose-5-phosphate reductoisomerase: dxr (PQ477_19985).
Step 3: 2-C-Methyl-D-erythritol 4-phosphate <=> 4-(Cytidine 5'-diphospho)-2-C-methyl-D-erythritol. 2-C-Methyl-D-erythritol 4-phosphate + CTP <=> 4-(Cytidine 5'-diphospho)-2-C-methyl-D-erythritol + Diphosphate (R05633, EC 2.7.7.60). Catalysed by 2-C-methyl-D-erythritol 4-phosphate cytidylyltransferase: ispD (PQ477_08315).
Step 4: 4-(Cytidine 5'-diphospho)-2-C-methyl-D-erythritol <=> 2-Phospho-4-(cytidine 5'-diphospho)-2-C-methyl-D-erythritol. 4-(Cytidine 5'-diphospho)-2-C-methyl-D-erythritol + ATP <=> 2-Phospho-4-(cytidine 5'-diphospho)-2-C-methyl-D-erythritol + ADP (R05634, EC 2.7.1.148). Catalysed by 4-diphosphocytidyl-2-C-methyl-D-erythritol kinase: ispE (PQ477_07985).
Step 5: 2-Phospho-4-(cytidine 5'-diphospho)-2-C-methyl-D-erythritol <=> 2-C-Methyl-D-erythritol 2,4-cyclodiphosphate. 2-Phospho-4-(cytidine 5'-diphospho)-2-C-methyl-D-erythritol <=> 2-C-Methyl-D-erythritol 2,4-cyclodiphosphate + CMP (R05637, EC 4.6.1.12). Catalysed by 2-C-methyl-D-erythritol 2,4-cyclodiphosphate synthase: ispF (PQ477_08320).
Step 6: 2-C-Methyl-D-erythritol 2,4-cyclodiphosphate <=> 1-Hydroxy-2-methyl-2-butenyl 4-diphosphate. 2-C-Methyl-D-erythritol 2,4-cyclodiphosphate + 2 Reduced ferredoxin <=> 1-Hydroxy-2-methyl-2-butenyl 4-diphosphate + H2O + 2 Oxidized ferredoxin (R08689, EC 1.17.7.1). Catalysed by (E)-4-hydroxy-3-methylbut-2-enyl-diphosphate synthase: ispG (PQ477_16395). Alternatively: 1-Hydroxy-2-methyl-2-butenyl 4-diphosphate + H2O + Oxidized flavodoxin <=> 2-C-Methyl-D-erythritol 2,4-cyclodiphosphate + Reduced flavodoxin (R10859, EC 1.17.7.3). Catalysed by (E)-4-hydroxy-3-methylbut-2-enyl-diphosphate synthase: ispG.
Step 7: 1-Hydroxy-2-methyl-2-butenyl 4-diphosphate <=> Isopentenyl diphosphate. 1-Hydroxy-2-methyl-2-butenyl 4-diphosphate + 2 Reduced ferredoxin + 2 H+ <=> Isopentenyl diphosphate + 2 Oxidized ferredoxin + H2O (R05884, EC 1.17.7.4). Catalysed by 4-hydroxy-3-methylbut-2-en-1-yl diphosphate reductase: PQ477_16325.
Step 8: Isopentenyl diphosphate <=> Dimethylallyl diphosphate (R01123, EC 5.3.3.2). Catalysed by isopentenyl-diphosphate Delta-isomerase: fni (PQ477_04165).

[Siroheme biosynthesis, glutamyl-tRNA => siroheme (module M00846, complete in this genome)]
Step 1: L-Glutamyl-tRNA(Glu) <=> (S)-4-Amino-5-oxopentanoate. L-Glutamyl-tRNA(Glu) + NADPH + H+ <=> (S)-4-Amino-5-oxopentanoate + tRNA(Glu) + NADP+ (R04109, EC 1.2.1.70). Catalysed by glutamyl-tRNA reductase: hemA (PQ477_01155).
Step 2: (S)-4-Amino-5-oxopentanoate <=> 5-Aminolevulinate. 5-Aminolevulinate <=> (S)-4-Amino-5-oxopentanoate (R02272, EC 5.4.3.8). Catalysed by glutamate-1-semialdehyde 2,1-aminomutase: hemL (PQ477_01135), PQ477_14535.
Step 3: 5-Aminolevulinate <=> Porphobilinogen. 2 5-Aminolevulinate <=> Porphobilinogen + 2 H2O (R00036, EC 4.2.1.24). Catalysed by porphobilinogen synthase: hemB (PQ477_01140).
Step 4: Porphobilinogen <=> Hydroxymethylbilane. 4 Porphobilinogen + H2O <=> Hydroxymethylbilane + 4 Ammonia (R00084, EC 2.5.1.61). Catalysed by hydroxymethylbilane synthase: hemC (PQ477_01150).
Step 5: Hydroxymethylbilane <=> Uroporphyrinogen III. Hydroxymethylbilane <=> Uroporphyrinogen III + H2O (R03165, EC 4.2.1.75). Catalysed by uroporphyrinogen-III synthase: PQ477_01145, PQ477_15970; uroporphyrinogen III methyltransferase / synthase: cobA (PQ477_12460).
Step 6: Uroporphyrinogen III <=> Precorrin 2. 2 S-Adenosyl-L-methionine + Uroporphyrinogen III <=> 2 S-Adenosyl-L-homocysteine + Precorrin 2 (R03194, EC 2.1.1.107). Catalysed by uroporphyrinogen III methyltransferase / synthase: cobA.
Step 7: Precorrin 2 <=> Sirohydrochlorin. Precorrin 2 + NAD+ <=> Sirohydrochlorin + NADH + H+ (R03947, EC 1.3.1.76). Catalysed by precorrin-2 dehydrogenase: PQ477_12470.
Step 8: Sirohydrochlorin <=> Siroheme. Siroheme + 2 H+ <=> Fe2+ + Sirohydrochlorin (R02864, EC 4.99.1.4). Catalysed by sirohydrochlorin ferrochelatase: PQ477_12465.

[Shikimate pathway, phosphoenolpyruvate + erythrose-4P => chorismate (module M00022, complete in this genome)]
Step 1: Phosphoenolpyruvate + D-Erythrose 4-phosphate <=> 2-Dehydro-3-deoxy-D-arabino-heptonate 7-phosphate. Phosphoenolpyruvate + D-Erythrose 4-phosphate + H2O <=> 2-Dehydro-3-deoxy-D-arabino-heptonate 7-phosphate + Orthophosphate (R01826, EC 2.5.1.54). Catalysed by 3-deoxy-7-phosphoheptulonate synthase / chorismate mutase: PQ477_01835.
Step 2: 2-Dehydro-3-deoxy-D-arabino-heptonate 7-phosphate <=> 3-Dehydroquinate. 2-Dehydro-3-deoxy-D-arabino-heptonate 7-phosphate <=> 3-Dehydroquinate + Orthophosphate (R03083, EC 4.2.3.4). Catalysed by 3-dehydroquinate synthase: aroB (PQ477_19020).
Step 3: 3-Dehydroquinate <=> 3-Dehydroshikimate. 3-Dehydroquinate <=> 3-Dehydroshikimate + H2O (R03084, EC 4.2.1.10). Catalysed by 3-dehydroquinate dehydratase I: aroD (PQ477_13940).
Step 4: 3-Dehydroshikimate <=> Shikimate. Shikimate + NADP+ <=> 3-Dehydroshikimate + NADPH + H+ (R02413, EC 1.1.1.25). Catalysed by shikimate dehydrogenase: aroE (PQ477_16055).
Step 5: Shikimate <=> Shikimate 3-phosphate. ATP + Shikimate <=> ADP + Shikimate 3-phosphate (R02412, EC 2.7.1.71). Catalysed by shikimate kinase: PQ477_00335.
Step 6: Shikimate 3-phosphate <=> 5-O-(1-Carboxyvinyl)-3-phosphoshikimate. Phosphoenolpyruvate + Shikimate 3-phosphate <=> Orthophosphate + 5-O-(1-Carboxyvinyl)-3-phosphoshikimate (R03460, EC 2.5.1.19). Catalysed by 3-phosphoshikimate 1-carboxyvinyltransferase: aroA (PQ477_05060).
Step 7: 5-O-(1-Carboxyvinyl)-3-phosphoshikimate <=> Chorismate. 5-O-(1-Carboxyvinyl)-3-phosphoshikimate <=> Chorismate + Orthophosphate (R01714, EC 4.2.3.5). Catalysed by chorismate synthase: aroC (PQ477_19025).

[Tryptophan biosynthesis, chorismate => tryptophan (module M00023, complete in this genome)]
Step 1: Chorismate <=> Anthranilate. Chorismate + Ammonia <=> Anthranilate + Pyruvate + H2O (R00985, EC 4.1.3.27). Catalysed by anthranilate synthase: PQ477_04710. Alternatively: Chorismate + L-Glutamine <=> Anthranilate + Pyruvate + L-Glutamate (R00986, EC 4.1.3.27). Catalysed by anthranilate synthase: PQ477_04710.
Step 2: Anthranilate <=> N-(5-Phospho-D-ribosyl)anthranilate. N-(5-Phospho-D-ribosyl)anthranilate + Diphosphate <=> Anthranilate + 5-Phospho-alpha-D-ribose 1-diphosphate (R01073, EC 2.4.2.18). Catalysed by anthranilate phosphoribosyltransferase: trpD (PQ477_19005).
Step 3: N-(5-Phospho-D-ribosyl)anthranilate <=> 1-(2-Carboxyphenylamino)-1-deoxy-D-ribulose 5-phosphate (R03509, EC 5.3.1.24). Catalysed by phosphoribosylanthranilate isomerase: PQ477_18995.
Step 4: 1-(2-Carboxyphenylamino)-1-deoxy-D-ribulose 5-phosphate <=> Indoleglycerol phosphate. 1-(2-Carboxyphenylamino)-1-deoxy-D-ribulose 5-phosphate <=> Indoleglycerol phosphate + CO2 + H2O (R03508, EC 4.1.1.48). Catalysed by indole-3-glycerol phosphate synthase: trpC (PQ477_19000).
Step 5: Indoleglycerol phosphate <=> L-Tryptophan. L-Serine + Indoleglycerol phosphate <=> L-Tryptophan + D-Glyceraldehyde 3-phosphate + H2O (R02722, EC 4.2.1.20). Catalysed by tryptophan synthase alpha chain: trpA (PQ477_18985); tryptophan synthase beta chain: trpB (PQ477_18990).

[Threonine biosynthesis, aspartate => homoserine => threonine (module M00018, complete in this genome)]
Step 1: L-Aspartate <=> 4-Phospho-L-aspartate. ATP + L-Aspartate <=> ADP + 4-Phospho-L-aspartate (R00480, EC 2.7.2.4). Catalysed by aspartate kinase: PQ477_16715, dapG (PQ477_19880).
Step 2: 4-Phospho-L-aspartate <=> L-Aspartate 4-semialdehyde. L-Aspartate 4-semialdehyde + Orthophosphate + NADP+ <=> 4-Phospho-L-aspartate + NADPH + H+ (R02291, EC 1.2.1.11). Catalysed by aspartate-semialdehyde dehydrogenase: asd (PQ477_19885).
Step 3: L-Aspartate 4-semialdehyde <=> L-Homoserine. L-Homoserine + NAD+ <=> L-Aspartate 4-semialdehyde + NADH + H+ (R01773, EC 1.1.1.3). Catalysed by homoserine dehydrogenase: PQ477_07705, PQ477_15445. Alternatively: L-Homoserine + NADP+ <=> L-Aspartate 4-semialdehyde + NADPH + H+ (R01775, EC 1.1.1.3). Catalysed by homoserine dehydrogenase: PQ477_07705, PQ477_15445.
Step 4: L-Homoserine <=> O-Phospho-L-homoserine. ATP + L-Homoserine <=> ADP + O-Phospho-L-homoserine (R01771, EC 2.7.1.39). Catalysed by homoserine kinase: thrB (PQ477_02390).
Step 5: O-Phospho-L-homoserine <=> L-Threonine. O-Phospho-L-homoserine + H2O <=> L-Threonine + Orthophosphate (R01466, EC 4.2.3.1). Catalysed by threonine synthase: thrC (PQ477_02395).

[Lycopene biosynthesis, geranylgeranyl-PP => lycopene (module M00097, complete in this genome)]
Step 1: Geranylgeranyl diphosphate <=> Prephytoene diphosphate. 2 Geranylgeranyl diphosphate <=> Diphosphate + Prephytoene diphosphate (R02065, EC 2.5.1.32). Catalysed by 15-cis-phytoene synthase: PQ477_16755.
Step 2: Prephytoene diphosphate <=> 15-cis-Phytoene. Prephytoene diphosphate <=> Diphosphate + 15-cis-Phytoene (R04218, EC 2.5.1.32). Catalysed by 15-cis-phytoene synthase: PQ477_16755.
Step 3: 15-cis-Phytoene <=> 15,9'-dicis-Phytofluene. Reaction R09653. No gene is listed for this step.
Step 4: 15,9'-dicis-Phytofluene <=> 9,15,9'-tricis-zeta-Carotene. Reaction R09654. No gene is listed for this step.
Step 5: 9,15,9'-tricis-zeta-Carotene <=> 9,9'-dicis-zeta-Carotene. Reaction R09655. No gene is listed for this step.
Step 6: 9,9'-dicis-zeta-Carotene <=> 7,9,9'-tricis-Neurosporene. Reaction R09656. No gene is listed for this step.
Step 7: 7,9,9'-tricis-Neurosporene <=> 7,9,7',9'-tetracis-Lycopene. Reaction R09658. No gene is listed for this step.
Step 8: 7,9,7',9'-tetracis-Lycopene <=> Lycopene. Reaction R07512. No gene is listed for this step.
Step 9: From the product of step 2: 15-cis-Phytoene <=> all-trans-Phytofluene. 15-cis-Phytoene + Acceptor <=> all-trans-Phytofluene + Reduced acceptor (R09692, EC 1.3.99.28, 1.3.99.29, 1.3.99.31). Catalysed by phytoene desaturase: crtI (PQ477_16745), crtI (PQ477_16750).
Step 10: all-trans-Phytofluene <=> all-trans-zeta-Carotene. all-trans-Phytofluene + Acceptor <=> all-trans-zeta-Carotene + Reduced acceptor (R04787, EC 1.3.99.28, 1.3.99.29, 1.3.99.31). Catalysed by phytoene desaturase: crtI.
Step 11: all-trans-zeta-Carotene <=> all-trans-Neurosporene. all-trans-zeta-Carotene + Reduced acceptor + Oxygen <=> all-trans-Neurosporene + 2 H2O + Acceptor (R04798, EC 1.3.99.26, 1.3.99.28, 1.3.99.31). Catalysed by phytoene desaturase: crtI.
Step 12: all-trans-Neurosporene <=> Lycopene. all-trans-Neurosporene + Reduced acceptor + Oxygen <=> Lycopene + Acceptor + 2 H2O (R04800, EC 1.3.99.26, 1.3.99.31). Catalysed by phytoene desaturase: crtI.

[Petrobactin biosynthesis, spermidine => petrobactin (module M01060, complete in this genome)]
Step 1: 3-Dehydroshikimate <=> 3,4-Dihydroxybenzoate. 3-Dehydroshikimate <=> 3,4-Dihydroxybenzoate + H2O (R01627, EC 4.2.1.118). Catalysed by 3-dehydroshikimate dehydratase: PQ477_16925.
Step 2: 3,4-Dihydroxybenzoate => (3,4-Dihydroxybenzoyl)adenylate. ATP + 3,4-Dihydroxybenzoate <=> Diphosphate + (3,4-Dihydroxybenzoyl)adenylate (R12576, EC 6.2.1.62). Catalysed by 3,4-dihydroxybenzoate---[aryl-carrier protein] ligase: PQ477_16910.
Step 3: (3,4-Dihydroxybenzoyl)adenylate => 3,4-Dihydroxybenzoyl-[aryl-carrier protein]. (3,4-Dihydroxybenzoyl)adenylate + Aryl-carrier protein <=> AMP + 3,4-Dihydroxybenzoyl-[aryl-carrier protein] (R12577, EC 6.2.1.62). Catalysed by 3,4-dihydroxybenzoate---[aryl-carrier protein] ligase: PQ477_16910.
Step 4: New starting compound: Spermidine + Citrate => N-Citryl-spermidine. Spermidine + Citrate + ATP <=> N-Citryl-spermidine + AMP + Diphosphate (R12596, EC 6.3.2.-). Catalysed by spermidine-citrate ligase: PQ477_16900.
Step 5: N-Citryl-spermidine => N8,N'8-Citryl-bis(spermidine). N-Citryl-spermidine + Spermidine + ATP <=> N8,N'8-Citryl-bis(spermidine) + AMP + Diphosphate (R12598, EC 6.3.2.-). Catalysed by 3,4-dihydroxybenzoyl-citryl-spermidine/N-citryl-spermidine--spermidine ligase: PQ477_16905.
Step 6: N8,N'8-Citryl-bis(spermidine) => N1-(3,4-Dihydroxybenzoyl)-N8,N'8-citryl-bis(spermidine). N8,N'8-Citryl-bis(spermidine) + 3,4-Dihydroxybenzoyl-[aryl-carrier protein] <=> N1-(3,4-Dihydroxybenzoyl)-N8,N'8-citryl-bis(spermidine) + Aryl-carrier protein (R12600). Catalysed by petrobactin synthase: PQ477_16920.
Step 7: From the product of step 4: N-Citryl-spermidine + 3,4-Dihydroxybenzoyl-[aryl-carrier protein] => N1-(3,4-Dihydroxybenzoyl)-N8-citryl spermidine. N-Citryl-spermidine + 3,4-Dihydroxybenzoyl-[aryl-carrier protein] <=> N1-(3,4-Dihydroxybenzoyl)-N8-citryl spermidine + Aryl-carrier protein (R12597). Catalysed by petrobactin synthase: PQ477_16920.
Step 8: N1-(3,4-Dihydroxybenzoyl)-N8-citryl spermidine => N1-(3,4-Dihydroxybenzoyl)-N8,N'8-citryl-bis(spermidine). N1-(3,4-Dihydroxybenzoyl)-N8-citryl spermidine + Spermidine + ATP <=> N1-(3,4-Dihydroxybenzoyl)-N8,N'8-citryl-bis(spermidine) + AMP + Diphosphate (R12599, EC 6.3.2.-). Catalysed by 3,4-dihydroxybenzoyl-citryl-spermidine/N-citryl-spermidine--spermidine ligase: PQ477_16905.
Step 9: N1-(3,4-Dihydroxybenzoyl)-N8,N'8-citryl-bis(spermidine) => Petrobactin. N1-(3,4-Dihydroxybenzoyl)-N8,N'8-citryl-bis(spermidine) + 3,4-Dihydroxybenzoyl-[aryl-carrier protein] <=> Petrobactin + Aryl-carrier protein (R12601). Catalysed by petrobactin synthase: PQ477_16920.

[Pantothenate biosynthesis, valine/L-aspartate => pantothenate (module M00119, complete in this genome)]
Step 1: L-Valine <=> 3-Methyl-2-oxobutanoic acid. Reaction R01214 (PQ477_17280), as in step 5 of module M00019.
Step 2: 3-Methyl-2-oxobutanoic acid <=> 2-Dehydropantoate. 5,10-Methylenetetrahydrofolate + 3-Methyl-2-oxobutanoic acid + H2O <=> Tetrahydrofolate + 2-Dehydropantoate (R01226, EC 2.1.2.11). Catalysed by 3-methyl-2-oxobutanoate hydroxymethyltransferase: panB (PQ477_18885).
Step 3: 2-Dehydropantoate <=> (R)-Pantoate. (R)-Pantoate + NADP+ <=> 2-Dehydropantoate + NADPH + H+ (R02472, EC 1.1.1.169). Catalysed by 2-dehydropantoate 2-reductase: PQ477_04320, PQ477_20635.
Step 4: New starting compound: L-Aspartate <=> beta-Alanine. L-Aspartate <=> beta-Alanine + CO2 (R00489, EC 4.1.1.11). Catalysed by aspartate 1-decarboxylase: panD (PQ477_18875).
Step 5: (R)-Pantoate + beta-Alanine <=> Pantothenate. ATP + (R)-Pantoate + beta-Alanine <=> AMP + Diphosphate + Pantothenate (R02473, EC 6.3.2.1). Catalysed by pantoate--beta-alanine ligase: panC (PQ477_18880).

[Leucine biosynthesis, 2-oxoisovalerate => 2-oxoisocaproate (module M00432, complete in this genome)]
Step 1: 3-Methyl-2-oxobutanoic acid + Acetyl-CoA <=> alpha-Isopropylmalate. alpha-Isopropylmalate + CoA <=> Acetyl-CoA + 3-Methyl-2-oxobutanoic acid + H2O (R01213, EC 2.3.3.13). Catalysed by 2-isopropylmalate synthase: PQ477_01205.
Step 2: alpha-Isopropylmalate <=> (2R,3S)-3-Isopropylmalate. alpha-Isopropylmalate <=> 2-Isopropylmaleate + H2O (R03968, EC 4.2.1.33). Catalysed by 3-isopropylmalate/(R)-2-methylmalate dehydratase large subunit: leuC (PQ477_01195); 3-isopropylmalate/(R)-2-methylmalate dehydratase small subunit: leuD (PQ477_01190). Then: (2R,3S)-3-Isopropylmalate <=> 2-Isopropylmaleate + H2O (R04001, EC 4.2.1.33). Catalysed by 3-isopropylmalate/(R)-2-methylmalate dehydratase large subunit: leuC; 3-isopropylmalate/(R)-2-methylmalate dehydratase small subunit: leuD.
Step 3: (2R,3S)-3-Isopropylmalate => 4-Methyl-2-oxopentanoate. (2R,3S)-3-Isopropylmalate + NAD+ <=> (2S)-2-Isopropyl-3-oxosuccinate + NADH + H+ (R04426, EC 1.1.1.85). Catalysed by 3-isopropylmalate dehydrogenase: leuB (PQ477_01200), PQ477_12955. Then: 4-Methyl-2-oxopentanoate + CO2 <=> (2S)-2-Isopropyl-3-oxosuccinate (R01652). Non-enzymatic.

[dTDP-L-Rha biosynthesis, Glc-1P => dTDP-L-Rha (module M00793, complete in this genome)]
Step 1: D-Glucose 1-phosphate <=> dTDP-glucose. dTTP + D-Glucose 1-phosphate <=> Diphosphate + dTDP-glucose (R02328, EC 2.7.7.24). Catalysed by glucose-1-phosphate thymidylyltransferase: rfbA (PQ477_13125).
Step 2: dTDP-glucose <=> dTDP-4-oxo-6-deoxy-D-glucose. dTDP-glucose <=> dTDP-4-oxo-6-deoxy-D-glucose + H2O (R06513, EC 4.2.1.46). Catalysed by dTDP-glucose 4,6-dehydratase: rfbB (PQ477_13135).
Step 3: dTDP-4-oxo-6-deoxy-D-glucose <=> dTDP-4-dehydro-beta-L-rhamnose (R06514, EC 5.1.3.13). Catalysed by dTDP-4-dehydrorhamnose 3,5-epimerase: rfbC (PQ477_13130).
Step 4: dTDP-4-dehydro-beta-L-rhamnose <=> dTDP-L-rhamnose. dTDP-L-rhamnose + NADP+ <=> dTDP-4-dehydro-beta-L-rhamnose + NADPH + H+ (R02777, EC 1.1.1.133). Catalysed by dTDP-4-dehydrorhamnose reductase: rfbD (PQ477_13140).

[C10-C20 isoprenoid biosynthesis, bacteria (module M00364, complete in this genome)]
Step 1: Dimethylallyl diphosphate + Isopentenyl diphosphate <=> Geranyl diphosphate. Dimethylallyl diphosphate + Isopentenyl diphosphate <=> Diphosphate + Geranyl diphosphate (R01658, EC 2.5.1.1). Catalysed by geranylgeranyl diphosphate synthase, type II: PQ477_00250.
Step 2: Geranyl diphosphate + Isopentenyl diphosphate <=> trans,trans-Farnesyl diphosphate. Geranyl diphosphate + Isopentenyl diphosphate <=> Diphosphate + trans,trans-Farnesyl diphosphate (R02003, EC 2.5.1.10). Catalysed by geranylgeranyl diphosphate synthase, type II: PQ477_00250.
Step 3: trans,trans-Farnesyl diphosphate + Isopentenyl diphosphate <=> Geranylgeranyl diphosphate. trans,trans-Farnesyl diphosphate + Isopentenyl diphosphate <=> Diphosphate + Geranylgeranyl diphosphate (R02061, EC 2.5.1.29). Catalysed by geranylgeranyl diphosphate synthase, type II: PQ477_00250.

[Cysteine biosynthesis, serine => cysteine (module M00021, complete in this genome)]
Step 1: L-Serine <=> O-Acetyl-L-serine. L-Serine + Acetyl-CoA <=> O-Acetyl-L-serine + CoA (R00586, EC 2.3.1.30). Catalysed by serine O-acetyltransferase: cysE (PQ477_08330).
Step 2: O-Acetyl-L-serine + Hydrogen sulfide <=> L-Cysteine. O-Acetyl-L-serine + Hydrogen sulfide <=> L-Cysteine + Acetate (R00897, EC 2.5.1.47). Catalysed by cysteine synthase: cysK (PQ477_01930), cysK (PQ477_08155).

[Heme biosynthesis, plants and bacteria, glutamate => heme (module M00121, partly present)]
Step 1: L-Glutamate <=> L-Glutamyl-tRNA(Glu). Reaction R05578. No gene is listed for this step.
Step 2: L-Glutamyl-tRNA(Glu) <=> (S)-4-Amino-5-oxopentanoate. Reaction R04109 (hemA), as in step 1 of module M00846.
Step 3: (S)-4-Amino-5-oxopentanoate <=> 5-Aminolevulinate. Reaction R02272 (hemL, PQ477_14535), as in step 2 of module M00846.
Step 4: 5-Aminolevulinate <=> Porphobilinogen. Reaction R00036 (hemB), as in step 3 of module M00846.
Step 5: Porphobilinogen <=> Hydroxymethylbilane. Reaction R00084 (hemC), as in step 4 of module M00846.
Step 6: Hydroxymethylbilane <=> Uroporphyrinogen III. Reaction R03165 (PQ477_01145, PQ477_15970, cobA), as in step 5 of module M00846.
Step 7: Uroporphyrinogen III <=> Coproporphyrinogen III. Uroporphyrinogen III <=> Coproporphyrinogen III + 4 CO2 (R03197, EC 4.1.1.37). Catalysed by uroporphyrinogen decarboxylase: hemE (PQ477_15240).
Step 8: Coproporphyrinogen III <=> Protoporphyrinogen IX. Reaction R03220 or R06895. No gene is listed for this step.
Step 9: Protoporphyrinogen IX <=> Protoporphyrin. Protoporphyrinogen IX + 3 Oxygen <=> Protoporphyrin + 3 Hydrogen peroxide (R03222, EC 1.3.3.4). Catalysed by protoporphyrinogen/coproporphyrinogen III oxidase: hemY (PQ477_15250).
